A KEGG organism pathway
Organism: Listeria monocytogenes Finland 1998 (Prokaryotes > Bacteria > Bacilli > Listeria)
Genes are placed on KEGG's reference pathway by orthology. The organism may not use every step.

## Interactions and regulation (reference wiring, genes placed by orthology)
  Key: -> activation, -| inhibition, => induced expression, =| repressed expression, --- binding, -+- dissociation, ..> indirect effect, -/- lost interaction, ... state change.
  LMLG_2882 [ptsI] -> LMLG_2881 [ptsH] (phosphorylation)
  LMLG_2881 [ptsH] -> LMLG_2793 [crr]; LMLG_0147 [bglF] group (LMLG_0147 [bglF], LMLG_0238 [bglF], LMLG_0252 [bglF], LMLG_1573 [bglF], LMLG_2354 [bglF]); the complex of LMLG_0997 [treB] + LMLG_2793 [crr]; the complex of LMLG_0133 [celB] group (LMLG_0133 [celB], LMLG_0242 [celB], LMLG_0261 [celB], LMLG_0750 [celB], LMLG_1307 [celB], LMLG_1333 [celB], LMLG_1363 [celB], LMLG_1390 [celB], LMLG_1404 [celB], LMLG_2616 [celB]) + LMLG_0243 [celA] group (LMLG_0243 [celA], LMLG_0262 [celA], LMLG_0749 [celA], LMLG_1306 [celA], LMLG_1362 [celA], LMLG_1403 [celA], LMLG_1520 [celA], LMLG_2578 [celA], LMLG_2615 [celA], LMLG_2658 [celA]) + LMLG_0245 [celC] group (LMLG_0245 [celC], LMLG_0259 [celC], LMLG_0747 [celC], LMLG_0921 [celC], LMLG_1308 [celC], LMLG_1361 [celC], LMLG_1405 [celC], LMLG_1521 [celC]); LMLG_0228 [cmtB]/LMLG_0226 [mtlA]; the complex of LMLG_0064 [manZ]/LMLG_0150 [manZ]/LMLG_1617 [manZ] + LMLG_0065 [manY]/LMLG_0151 [manY]/LMLG_1618 [manY] + LMLG_0153 [manXa] group (LMLG_0153 [manXa], LMLG_0434 [manXa], LMLG_1621 [manXa], LMLG_0066 [manX]); the complex of LMLG_0506 [srlE] + LMLG_0505 [srlB] + LMLG_0507 [srlA]; the complex of LMLG_0330 [gatB]/LMLG_1288 [gatB]/LMLG_2441 [gatB] + LMLG_0331 [gatC]/LMLG_1287 [gatC]/LMLG_2440 [gatC] + LMLG_0329 [gatA]/LMLG_1289 [gatA]/LMLG_2445 [gatA]; the complex of LMLG_0460 [ulaA]/LMLG_1269 [ulaA] + LMLG_0458 [ulaC]/LMLG_1271 [ulaC] + LMLG_0459 [ulaB]/LMLG_1270 [ulaB]; the complex of LMLG_0431 [gfrD] + LMLG_0430 [gfrC] + LMLG_0429 [gfrB] (phosphorylation)
  LMLG_2793 [crr] is linked to D-Glucose 6-phosphate (relation type not given)
  The complex of LMLG_0064 [manZ]/LMLG_0150 [manZ]/LMLG_1617 [manZ] + LMLG_0065 [manY]/LMLG_0151 [manY]/LMLG_1618 [manY] + LMLG_0153 [manXa] group is linked to D-Mannose 6-phosphate (relation type not given)
  LMLG_2793 [crr] is linked to Maltose 6'-phosphate/D-Glucose 6-phosphate (relation type not given)
  The complex of LMLG_0431 [gfrD] + LMLG_0430 [gfrC] + LMLG_0429 [gfrB] is linked to Fructoselysine 6-phosphate/Glucoselysine-6-phosphate (relation type not given)
  LMLG_0147 [bglF] group is linked to Arbutin 6-phosphate/Salicin 6-phosphate (relation type not given)
  LMLG_2793 [crr] is linked to Arbutin 6-phosphate/Salicin 6-phosphate/6-Phospho-beta-D-glucosyl-(1,4)-D-glucose (relation type not given)
  LMLG_2793 [crr] is linked to N-Acetylmuramic acid 6-phosphate (relation type not given)
  The complex of LMLG_0997 [treB] + LMLG_2793 [crr] is linked to alpha,alpha'-Trehalose 6-phosphate (relation type not given)
  The complex of LMLG_0330 [gatB]/LMLG_1288 [gatB]/LMLG_2441 [gatB] + LMLG_0331 [gatC]/LMLG_1287 [gatC]/LMLG_2440 [gatC] + LMLG_0329 [gatA]/LMLG_1289 [gatA]/LMLG_2445 [gatA] is linked to Galactitol 1-phosphate (relation type not given)
  The complex of LMLG_0506 [srlE] + LMLG_0505 [srlB] + LMLG_0507 [srlA] is linked to Sorbitol 6-phosphate (relation type not given)
  LMLG_0228 [cmtB]/LMLG_0226 [mtlA] is linked to D-Mannitol 1-phosphate (relation type not given)
  The complex of LMLG_0460 [ulaA]/LMLG_1269 [ulaA] + LMLG_0458 [ulaC]/LMLG_1271 [ulaC] + LMLG_0459 [ulaB]/LMLG_1270 [ulaB] is linked to L-Ascorbate 6-phosphate (relation type not given)
  The complex of LMLG_0133 [celB] group + LMLG_0243 [celA] group + LMLG_0245 [celC] group is linked to N,N'-Diacetylchitobiose 6'-phosphate/6-Phospho-beta-D-glucosyl-(1,4)-D-glucose (relation type not given)
  LMLG_2881 [ptsH] -> LMLG_0292 [fruA] group (LMLG_0292 [fruA], LMLG_0934 [fruA], LMLG_1996 [fruA], LMLG_2026 [fruA], LMLG_2216 [fruA], LMLG_2631 [fruA], LMLG_1997 [fruAb], LMLG_2215 [fruAb], LMLG_0596 [fruB], LMLG_1998 [fruB], LMLG_2028 [fruB], LMLG_2214 [fruB], LMLG_2632 [fruB]) (phosphorylation)
  D-Glucose is linked to LMLG_2793 [crr] (relation type not given)
  D-Mannose is linked to the complex of LMLG_0064 [manZ]/LMLG_0150 [manZ]/LMLG_1617 [manZ] + LMLG_0065 [manY]/LMLG_0151 [manY]/LMLG_1618 [manY] + LMLG_0153 [manXa] group (relation type not given)
  LMLG_0332 [fruK]/LMLG_0935 [fruK] is linked to beta-D-Fructose 1,6-bisphosphate (relation type not given)
  Maltose/D-Glucose is linked to LMLG_2793 [crr] (relation type not given)
  Fructoselysine/Glucoselysine is linked to the complex of LMLG_0431 [gfrD] + LMLG_0430 [gfrC] + LMLG_0429 [gfrB] (relation type not given)
  Arbutin/Salicin is linked to LMLG_0147 [bglF] group (relation type not given)
  Arbutin/Salicin/Cellobiose is linked to LMLG_2793 [crr] (relation type not given)
  alpha,alpha-Trehalose is linked to the complex of LMLG_0997 [treB] + LMLG_2793 [crr] (relation type not given)
  N-Acetylmuramate is linked to LMLG_2793 [crr] (relation type not given)
  D-Sorbitol is linked to the complex of LMLG_0506 [srlE] + LMLG_0505 [srlB] + LMLG_0507 [srlA] (relation type not given)
  Galactitol is linked to the complex of LMLG_0330 [gatB]/LMLG_1288 [gatB]/LMLG_2441 [gatB] + LMLG_0331 [gatC]/LMLG_1287 [gatC]/LMLG_2440 [gatC] + LMLG_0329 [gatA]/LMLG_1289 [gatA]/LMLG_2445 [gatA] (relation type not given)
  Mannitol is linked to LMLG_0228 [cmtB]/LMLG_0226 [mtlA] (relation type not given)
  Ascorbate is linked to the complex of LMLG_0460 [ulaA]/LMLG_1269 [ulaA] + LMLG_0458 [ulaC]/LMLG_1271 [ulaC] + LMLG_0459 [ulaB]/LMLG_1270 [ulaB] (relation type not given)
  Cellobiose/Chitobiose is linked to the complex of LMLG_0133 [celB] group + LMLG_0243 [celA] group + LMLG_0245 [celC] group (relation type not given)

## Genes
  LMLG_2882: phosphoenolpyruvate-protein phosphotransferase [K08483; EC 2.7.3.9]
  LMLG_2881: phosphocarrier protein HPr [K02784]
  LMLG_2793: conserved hypothetical protein [K02777; EC 2.7.1.-]
  LMLG_0147: PTS system, beta-glucoside-specific IIABC subunit [K02757; EC 2.7.1.-]
  LMLG_0238: beta-glucoside-specific phosphotransferase enzyme II ABC component [K02757; EC 2.7.1.-]
  LMLG_0252: PTS system, beta-glucoside-specific IIABC subunit [K02757; EC 2.7.1.-]
  LMLG_1573: PTS system, D-allose-specific IIABC subunit [K02757; EC 2.7.1.-]
  LMLG_2354: PTS system, beta-glucoside-specific IIABC subunit [K02757; EC 2.7.1.-]
  LMLG_0997: PTS system, trehalose-specific IIBC component [K02819; EC 2.7.1.201]
  LMLG_0228: PTS system, mannitol-specific IIA subunit [K02798; EC 2.7.1.197]
  LMLG_0226: PTS system, mannitol-specific IIBC subunit [K02800; EC 2.7.1.197]
  LMLG_0245: PTS system, beta-glucoside-specific, IIA subunit [K02759; EC 2.7.1.196, 2.7.1.205]
  LMLG_0259: lichenan-specific phosphotransferase enzyme iia component [K02759; EC 2.7.1.196, 2.7.1.205]
  LMLG_0747: PTS system, beta-glucoside-specific, IIA subunit [K02759; EC 2.7.1.196, 2.7.1.205]
  LMLG_0921: PTS system, beta-glucoside-specific, IIA subunit [K02759; EC 2.7.1.196, 2.7.1.205]
  LMLG_1308: PTS system, beta-glucoside-specific IIA subunit [K02759; EC 2.7.1.196, 2.7.1.205]
  LMLG_1361: lactose-specific phosphotransferase enzyme iia component [K02759; EC 2.7.1.196, 2.7.1.205]
  LMLG_1405: PTS system, cellobiose-specific IIA subunit [K02759; EC 2.7.1.196, 2.7.1.205]
  LMLG_1521: PTS system, beta-glucoside-specific IIA subunit [K02759; EC 2.7.1.196, 2.7.1.205]
  LMLG_0243: lichenan-specific phosphotransferase enzyme iib component [K02760; EC 2.7.1.196, 2.7.1.205]
  LMLG_0262: PTS system, cellobiose-specific IIB subunit [K02760; EC 2.7.1.196, 2.7.1.205]
  LMLG_0749: cellobiose-specific PTS system component IIB [K02760; EC 2.7.1.196, 2.7.1.205]
  LMLG_1306: lichenan-specific phosphotransferase enzyme iib component [K02760; EC 2.7.1.196, 2.7.1.205]
  LMLG_1362: PTS system, beta-glucoside-specific, IIB subunit [K02760; EC 2.7.1.196, 2.7.1.205]
  LMLG_1403: PTS system, cellobiose-specific IIB subunit [K02760; EC 2.7.1.196, 2.7.1.205]
  LMLG_1520: lichenan-specific phosphotransferase enzyme iib component [K02760; EC 2.7.1.196, 2.7.1.205]
  LMLG_2578: PTS system, IIB subunit [K02760; EC 2.7.1.196, 2.7.1.205]
  LMLG_2615: lichenan-specific phosphotransferase enzyme iib component [K02760; EC 2.7.1.196, 2.7.1.205]
  LMLG_2658: PTS system, lactose/cellobiose specific IIB subunit [K02760; EC 2.7.1.196, 2.7.1.205]
  LMLG_0133: PTS system, cellobiose-specific IIC subunit [K02761]
  LMLG_0242: PTS system, beta-glucoside-specific, IIC subunit [K02761]
  LMLG_0261: PTS system, cellobiose-specific IIC subunit [K02761]
  LMLG_0750: PTS system, cellobiose-specific IIC subunit [K02761]
  LMLG_1307: PTS system, cellobiose-specific IIC subunit [K02761]
  LMLG_1333: PTS system, cellobiose-specific IIC subunit [K02761]
  LMLG_1363: PTS system, beta-glucoside-specific, IIC subunit [K02761]
  LMLG_1390: PTS system, cellobiose-specific IIC component [K02761]
  LMLG_1404: PTS system, cellobiose-specific IIC subunit [K02761]
  LMLG_2616: PTS system, cellobiose-specific IIC subunit [K02761]
  LMLG_0153: PTS system, IIA subunit [K02793; EC 2.7.1.191]
  LMLG_0434: PTS system, mannose-specific IIA subunit [K02793; EC 2.7.1.191]
  LMLG_1621: PTS system mannose/fructose/sorbose family IIA subunit [K02793; EC 2.7.1.191]
  LMLG_0066: PTS system, mannose-specific IIB subunit [K02794; EC 2.7.1.191]
  LMLG_0065: PTS system, mannose/fructose/sorbose specific, IIC subunit [K02795]
  LMLG_0151: conserved hypothetical protein [K02795]
  LMLG_1618: PTS system mannose/fructose/sorbose family IIC subunit [K02795]
  LMLG_0064: PTS system mannose/fructose/sorbose family IID subunit [K02796]
  LMLG_0150: conserved hypothetical protein [K02796]
  LMLG_1617: PTS system mannose/fructose/sorbose family IID subunit [K02796]
  LMLG_0429: PTS system mannose/fructose/sorbose family IIB subunit [K19507; EC 2.7.1.-]
  LMLG_0430: PTS system, mannose-specific IIC subunit [K19508]
  LMLG_0431: PTS system mannose/fructose/sorbose specific IID subunit [K19509]
  LMLG_0505: PTS system, glucitol/sorbitol-specific IIA subunit [K02781; EC 2.7.1.198]
  LMLG_0506: PTS system, glucitol/sorbitol-specific IIB subunit [K02782; EC 2.7.1.198]
  LMLG_0507: PTS system, glucitol/sorbitol-specific IIC subunit [K02783]
  LMLG_0329: PTS system galactitol-specific enzyme IIA subunit [K02773; EC 2.7.1.200]
  LMLG_1289: galactitol-specific PTS enzyme IIA component [K02773; EC 2.7.1.200]
  LMLG_2445: PTS system, galactitol-specific IIA subunit [K02773; EC 2.7.1.200]
  LMLG_0330: PTS system galactitol-specific enzyme IIB subunit [K02774; EC 2.7.1.200]
  LMLG_1288: conserved hypothetical protein [K02774; EC 2.7.1.200]
  LMLG_2441: conserved hypothetical protein [K02774; EC 2.7.1.200]
  LMLG_0331: conserved hypothetical protein [K02775]
  LMLG_1287: PTS system, galactitol-specific IIC subunit [K02775]
  LMLG_2440: conserved hypothetical protein [K02775]
  LMLG_0458: sugar-transporter [K02821; EC 2.7.1.194]
  LMLG_1271: PTS system IIA 2 domain-containing protein [K02821; EC 2.7.1.194]
  LMLG_0459: pentitol PTS system enzyme II B component [K02822; EC 2.7.1.194]
  LMLG_1270: PTS system, lactose/cellobiose specific IIB subunit [K02822; EC 2.7.1.194]
  LMLG_0460: ascorbate-specific PTS system enzyme IIC [K03475]
  LMLG_1269: ascorbate-specific PTS system enzyme IIC [K03475]
  LMLG_0292: PTS system, fructose-specific IIABC subunit [K02770; EC 2.7.1.202]
  LMLG_0934: PTS system, fructose-specific IIABC subunit [K02770; EC 2.7.1.202]
  LMLG_1996: PTS system, fructose-specific, IIC subunit [K02770; EC 2.7.1.202]
  LMLG_2026: PTS system, fructose-specific, IIC component [K02770; EC 2.7.1.202]
  LMLG_2216: PTS system, Fructose specific IIC subunit [K02770; EC 2.7.1.202]
  LMLG_2631: PTS system, Fructose specific IIB subunit [K02770; EC 2.7.1.202]
  LMLG_1997: PTS system, fructose-specific, IIB subunit [K02769; EC 2.7.1.202]
  LMLG_2215: PTS system, Fructose specific IIB subunit [K02769; EC 2.7.1.202]
  LMLG_0596: PTS system, fructose-specific, IIA subunit [K02768; EC 2.7.1.202]
  LMLG_1998: PTS system, fructose-specific, IIA subunit [K02768; EC 2.7.1.202]
  LMLG_2028: PTS system, fructose-specific, IIA component [K02768; EC 2.7.1.202]
  LMLG_2214: PTS system, Fructose specific IIA subunit [K02768; EC 2.7.1.202]
  LMLG_2632: PTS system, Fructose specific IIA subunit [K02768; EC 2.7.1.202]
  LMLG_0332: 1-phosphofructokinase [K00882; EC 2.7.1.56]
  LMLG_0935: 1-phosphofructokinase [K00882; EC 2.7.1.56]

Name of this pathway: Phosphotransferase system (PTS) - Listeria monocytogenes Finland 1998
KEGG pathway lms02060
Class: Environmental Information Processing > Membrane transport
